C_acetobutylicum (DriesClose/Validation-PaRMMoSaHN): adenosylcobinamideGDP salvage from cobinamide II
Organism: an organism or community that the file does not name
3 reactions and 2 genes.

1. adenosylcobyric acid:(R)-1-aminopropan-2-yl phosphate ligase (rxn04384_c0), EC 6.3.1.10
   ATP + Adenosylcobyric acid + (R)-1-Aminopropan-2-yl phosphate => Phosphate + H+ + ADP + Adenosyl cobinamide phosphate  (cytosol)
   Genes: BCPNCO_03150

2. Adenosyl cobinamide phosphate guanyltransferase (rxn03537_c0), EC 2.7.7.62
   GTP + Adenosyl cobinamide phosphate <=> PPi + Adenosylcobinamide-GDP  (cytosol)
   Genes: BCPNCO_07225

3. adenosylcobyric acid:(R)-1-aminopropan-2-ol ligase (ADP-forming) (rxn05054_c0), EC 6.3.1.10
   ATP + Adenosylcobyric acid + 1-Aminopropan-2-ol => Phosphate + H+ + ADP + Adenosyl cobinamide  (cytosol)
   Genes: BCPNCO_03150

Genes: BCPNCO_07225, BCPNCO_03150